One subsystem of Stanieria-Cyanosphaera (paromita98/RECONSTRUCTION-OF-GENOME-SCALE-METABOLIC-MODEL), a genome-scale metabolic model of Stanieria cyanosphaera: 3 reactions and 3 genes.

- UDP-glucose ⇌ UDP-galactose in the cytosol. UDPglucose 4-epimerase (EC 5.1.3.2), encoded by NC_019748_1_1519955_1518984 or NC_019748_1_628620_629588 or NC_019748_1_724791_723814. MetaNetX MNXR105057.
- UDP-N-acetylglucosamine ⇌ UDP-N-acetyl-D-galactosamine in the cytosol. UDP-N-acetyl-D-glucosamine 4-epimerase (EC 5.1.3.2), encoded by NC_019748_1_1519955_1518984 or NC_019748_1_628620_629588 or NC_019748_1_724791_723814. KEGG R00418; MetaNetX MNXR105027.
- dTDPglucose ⇌ dTDP-galactose in the cytosol. dTDPglucose 4-epimerase (EC 5.1.3.2), encoded by NC_019748_1_1519955_1518984 or NC_019748_1_628620_629588 or NC_019748_1_724791_723814. KEGG R02984; MetaNetX MNXR107867.

Genes: NC_019748_1_1519955_1518984, NC_019748_1_628620_629588, NC_019748_1_724791_723814

Subsystem: D-galactose detoxification